AGORA2 Acinetobacter baumannii ABNIH22: Butanoate metabolism
Organism: Acinetobacter baumannii ABNIH22
12 reactions and 23 genes.

1. Acetyl-CoA:acetoacetyl-CoA transferase, reversible, EC 2.8.3.8
   Acetoacetyl-CoA + Acetate <-> Acetoacetate + Acetyl-CoA  (cytosol)
   Genes: ABNIH22_RS38015 and unknown gene

2. acetoin dehydrogenase complex, EC 2.3.1.190
   (R)-Acetoin + CoA + NAD+ <-> Acetaldehyde + Acetyl-CoA + H+ + NADH  (cytosol)
   Genes: ABNIH22_RS28665 and ABNIH22_RS28660 and ABNIH22_RS28670 and ABNIH22_RS28655

3. Acetyl-CoA:butyrate-CoA transferase, reversible, EC 2.8.3.8
   Acetate + Butanoyl-CoA <-> Acetyl-CoA + Butyrate  (cytosol)
   Genes: unknown gene and ABNIH22_RS38015

4. acyl-CoA dehydrogenase (hexanoyl-CoA), EC 1.3.8.1
   H+ + trans-Hex-2-enoyl-CoA + NADH <-> Hexanoyl-CoA (n-C6:0CoA) + NAD+  (cytosol)
   Genes: ABNIH22_RS26665 or ABNIH22_RS34805 or ABNIH22_RS37685 or ABNIH22_RS25250 or ABNIH22_RS21925 or ABNIH22_RS26295

5. R R butanediol dehydrogenase, EC 1.1.1.4
   R R 2 3 Butanediol + NAD+ <-> (R)-Acetoin + H+ + NADH  (cytosol)
   Genes: ABNIH22_RS28645

6. Hydroxymethylglutaryl-CoA lyase, EC 4.1.3.4
   Hydroxymethylglutaryl-CoA -> Acetoacetate + Acetyl-CoA  (cytosol)
   Genes: ABNIH22_RS24200

7. malate decarboxylating oxidoreductase (decarboxylating), EC 1.1.1.83
   D-Malate + NAD+ -> CO2 + NADH + Pyruvate  (cytosol)
   Genes: ABNIH22_RS30800 and ABNIH22_RS30800

8. acetoacetyl-CoA reductase reversible
   Acetoacetyl-CoA + H+ + NADPH -> (S)-3-hydroxybutanoyl-CoA(4-) + NADP+  (cytosol)
   Genes: ABNIH22_RS24130

9. (S)-3-Hydroxybutanoyl-coa[c] 3-epimerase, EC 5.1.2.3
   (S)-3-hydroxybutanoyl-CoA(4-) <-> (R)-3-hydroxybutanoyl-CoA(4-)  (cytosol)
   Genes: ABNIH22_RS27850 or ABNIH22_RS38705

10. (S,S)-Butane-2,3-diol:NAD+ oxidoreductase, EC 1.1.1.76
   (S,S)-2,3-Butanediol + NAD+ <-> (S)-Acetoin + H+ + NADH  (cytosol)
   Genes: ABNIH22_RS28645 or ABNIH22_RS28650

11. acyl-CoA dehydrogenase (butanoyl-CoA), EC 1.3.8.1
   crotonoyl-CoA(4-) + H+ + NADH <-> Butanoyl-CoA + NAD+  (cytosol)
   Genes: (ABNIH22_RS26665 or ABNIH22_RS34805 or ABNIH22_RS37685 or ABNIH22_RS25250 or ABNIH22_RS21925 or ABNIH22_RS26295) or (ABNIH22_RS32120 or ABNIH22_RS23840 or ABNIH22_RS24145 or ABNIH22_RS24090)

12. acyl-CoA dehydrogenase (butanoyl-CoA)
   Butanoyl-CoA + FAD -> crotonoyl-CoA(4-) + FADH2  (cytosol)
   Genes: ABNIH22_RS24220